Xenobiotic tolerance in an organism or community that the file does not name
Subsystem of SRR9275132.asm1 (Gibbons-Lab/2021_microbiome_course_data), a genome-scale metabolic model of an organism or community that the file does not name. It holds 11 reactions and 4 genes.
The model file names no subsystems; reactions are grouped by the subsystem or pathway that their identifiers have in BiGG, VMH, KEGG or MetaCyc, so a group may be only a fragment of its pathway.

1. TNT nitroreductase 4 Hydroxylamino 2 6 dinitrotoluene
   H+ + 2 NADPH + 2 4 6 Trinitrotoluene → 4 Hydroxylamino 2 6 dinitrotoluene + H2O + 2 NADP+  (cytosol)
   Genes: k141_847_292

2. 2 4 6 dinitrotoluene meisenheimer dihydrideTNT derived hydroxylamines condensation
   4 Hydroxylamino 2 6 dinitrotoluene + 2 4 6 trinitrotoluene Meisenheimer dihydride complex → N N bis 3 5 dinitrotolyl amine + H2O + Nitrite  (cytosol)
   Genes: none (spontaneous)

3. N N bis 3 5 dinitrotolyl  amine extrusion pump
   N N bis 3 5 dinitrotolyl amine [cytosol] + H+ [periplasm] → N N bis 3 5 dinitrotolyl amine [extracellular space] + H+ [cytosol]
   Genes: k141_606_12 and k141_654_1 and k141_699_29

4. TNT nitroreductase 4 Hydroxylamino 2 6 dinitrotoluene
   H+ + 2 NADH + 2 4 6 Trinitrotoluene → 4 Hydroxylamino 2 6 dinitrotoluene + H2O + 2 NAD+  (cytosol)
   Genes: k141_847_292

5. TNT nitroreductase 2 Hydroxylamino 4 6 dinitrotoluene
   H+ + 2 NADPH + 2 4 6 Trinitrotoluene → 2 Hydroxylamino 4 6 dinitrotoluene + H2O + 2 NADP+  (cytosol)
   Genes: k141_847_292

6. 2 4 6 dinitrotoluene meisenheimer dihydrideTNT derived hydroxylamines condensation
   2 Hydroxylamino 4 6 dinitrotoluene + 2 4 6 trinitrotoluene Meisenheimer dihydride complex → N 2 methyl 3 5 dinitrophenyl 4 methyl 3 5 dinitroaniline + H2O + Nitrite  (cytosol)
   Genes: none (spontaneous)

7. N  2 methyl 3 5 dinitrophenyl  4 methyl 3 5 dinitroaniline extrusion pump
   N 2 methyl 3 5 dinitrophenyl 4 methyl 3 5 dinitroaniline [cytosol] + H+ [periplasm] → N 2 methyl 3 5 dinitrophenyl 4 methyl 3 5 dinitroaniline [extracellular space] + H+ [cytosol]
   Genes: k141_606_12 and k141_654_1 and k141_699_29

8. TNT nitroreductase 2 Hydroxylamino 4 6 dinitrotoluene
   H+ + 2 NADH + 2 4 6 Trinitrotoluene → 2 Hydroxylamino 4 6 dinitrotoluene + H2O + 2 NAD+  (cytosol)
   Genes: k141_847_292

9. TNT nitroreductase Meisenheimer monohydride complex forming
   H+ + NADPH + 2 2 4 6 Trinitrotoluene → NADP+ + 2 2 4 6 Trinitrotoluene Meisenheimer monohydride complex  (cytosol)

10. TNT nitroreductase Meisenheimer dihydride complex forming
   H+ + NADPH + 2 2 4 6 Trinitrotoluene Meisenheimer monohydride complex → NADP+ + 2 2 4 6 trinitrotoluene Meisenheimer dihydride complex  (cytosol)

11. 2 4 6 trinitrotoluene extrusion pump
   H+ [periplasm] + 2 4 6 Trinitrotoluene [cytosol] → H+ [cytosol] + 2 4 6 Trinitrotoluene [extracellular space]
   Genes: k141_606_12 and k141_654_1 and k141_699_29